Path2Models BMID000000141582: Glyoxylate and dicarboxylate metabolism
Organism: Polaromonas naphthalenivorans (strain CJ2)
38 reactions and 89 genes.
The model assigns no subsystems; reactions are grouped by the KEGG pathway of their KEGG reaction, so a group may be only a fragment of its pathway. Arrows are two-way because the pipeline did not curate directions.

reaction | equation | compartment | EC | gene rule | PMID
MNXR30609_i: isocitrate hydro-lyase (cis-aconitate-forming) | H2O + cis-aconitate(3-) <=> isocitrate(3-) | intracellular | 4.2.1.3 | Pnap_3024 or Pnap_3027 | -
MNXR31733_i: isocitrate glyoxylate-lyase (succinate-forming) | isocitrate(3-) <=> succinate(2-) + glyoxylate | intracellular | 4.1.3.1 | Pnap_2855 | -
MNXR3388_i: acetyl-CoA:glyoxylate C-acetyltransferase (thioester-hydrolysing, carboxymethyl-forming) | H2O + acetyl-CoA(4-) + glyoxylate <=> H(+) + CoA + (S)-malate | intracellular | 2.3.3.9, 4.1.3.2 | Pnap_3683 or MetaCyc_GJ8X_3738_MONOMER | -
MNXR3464_i: (S)-malate:NAD+ oxidoreductase | H(+) + NADH(2-) + oxaloacetate <=> NAD(+) + (S)-malate | intracellular | 1.1.1.299, 1.1.1.37, 1.1.1.38 | Pnap_3030 or MetaCyc_GJ8X_3076_MONOMER | -
MNXR9750_i: (S)-Malate:CoA ligase (ADP-forming) | CoA + ATP + (S)-malate <=> (S)-malyl-CoA + ADP + phosphate | intracellular | 6.2.1.9 | MetaCyc_GJ8X_4008_MONOMER | -
MNXR7109_i: (3S)-3-carboxy-3-hydroxypropanoyl-CoA glyoxylate-lyase (acetyl-CoA-forming) | acetyl-CoA(4-) + glyoxylate <=> (S)-malyl-CoA | intracellular | 4.1.3.24 | - | -
MNXR2769_i: D-Glycerate:NAD+ 2-oxidoreductase | H(+) + NADH(2-) + 3-hydroxypyruvate <=> D-glycerate + NAD(+) | intracellular | 1.1.1.26, 1.1.1.29, 1.1.1.79, 1.1.1.81 | Pnap_0476 or Pnap_1018 | -
MNXR3016_i: D-Glycerate:NADP+ 2-oxidoreductase | H(+) + 3-hydroxypyruvate + NADPH <=> D-glycerate + NADP(+) | intracellular | 1.1.1.79, 1.1.1.81, 1.1.1.92 | Pnap_0476 or Pnap_1018 or MetaCyc_GJ8X_1031_MONOMER | -
MNXR5147_i: (R)-Glycerate:NAD+ oxidoreductase | H(+) + NADH(2-) + 2-hydroxy-3-oxopropanoate <=> D-glycerate + NAD(+) | intracellular | 1.1.1.-, 1.1.1.60 | Pnap_0274 or Pnap_1600 | -
MNXR6034_i: (R)-Glycerate:NADP+ oxidoreductase | H(+) + 2-hydroxy-3-oxopropanoate + NADPH <=> D-glycerate + NADP(+) | intracellular | 1.1.1.60 | Pnap_0274 or Pnap_1600 or MetaCyc_GJ8X_275_MONOMER or MetaCyc_GJ8X_1620_MONOMER | -
MNXR2760_i: glycolate:NADP+ oxidoreductase | H(+) + NADPH + glyoxylate <=> glycolate + NADP(+) | intracellular | 1.1.1.26, 1.1.1.79 | Pnap_0476 or Pnap_0123 or Pnap_0125 or Pnap_0293 or Pnap_2560 | -
MNXR2764_i: Glycolate:oxygen 2-oxidoreductase | hydrogen peroxide + glyoxylate <=> glycolate + dioxygen | intracellular | 1.1.3.-, 1.1.3.15 | Pnap_0123 or Pnap_0125 or Pnap_0293 or Pnap_2560 or Pnap_0476 | -
MNXR4193_i: 2-Phosphoglycolate phosphohydrolase | H2O + 2-phosphonatoglycolate(3-) <=> glycolate + phosphate | intracellular | 3.1.3.18 | Pnap_1985 or Pnap_2787 or Pnap_2974 or Pnap_3084 or Pnap_3656 or MetaCyc_GJ8X_2016_MONOMER or MetaCyc_GJ8X_2825_MONOMER or MetaCyc_GJ8X_3711_MONOMER | -
MNXR2759_i: Glycolate:NAD+ oxidoreductase | H(+) + NADH(2-) + glyoxylate <=> glycolate + NAD(+) | intracellular | 1.1.1.26, 1.1.1.29, 1.1.1.79 | Pnap_0123 or Pnap_0125 or Pnap_0293 or Pnap_0476 or Pnap_2560 | -
MNXR56637_i: glycolate:acceptor 2-oxidoreductase | AH2 + glyoxylate <=> glycolate + an oxidized electron acceptor | intracellular | 1.1.99.14 | Pnap_0123 or Pnap_0125 or Pnap_0293 or Pnap_0476 or Pnap_2560 or MetaCyc_GJ8X_125_MONOMER | -
MNXR2200_i: Formate:NAD+ oxidoreductase | formate + NAD(+) <=> NADH(2-) + CO(2) | intracellular | 1.2.1.2 | Pnap_0834 or Pnap_0835 or Pnap_0837 or MetaCyc_GJ8X_848_MONOMER | -
MNXR2758_i: glycine synthase | glycine + (6S)-5,6,7,8-tetrahydrofolate + NAD(+) <=> NADH(2-) + CO(2) + NH4(+) + (6R)-5,10-methylenetetrahydrofolate | intracellular | 1.4.4.2, 1.8.1.4, 2.1.2.10 | Pnap_2684 or Pnap_2683 or MetaCyc_GJ8X_1812_MONOMER | -
MNXR59452_i: Formate:ferricytochrome-b1 oxidoreductase | H(+) + CO(2) + ferrocytochrome b1 <=> formate + ferricytochrome b1 | intracellular | 1.2.2.1 | MetaCyc_GJ8X_848_MONOMER | -
MNXR31971_i: N-Formyl-L-glutamate amidohydrolase | formate + L-glutamate <=> N-formyl-L-glutamate(2-) + H2O | intracellular | 3.5.1.68 | Pnap_2540 or MetaCyc_GJ8X_2576_MONOMER or MetaCyc_GJ8X_3904_MONOMER | -
MNXR2258_i: N-Formyl-L-kynurenine amidohydrolase | H(+) + L-kynurenine zwitterion + formate <=> N-formyl-L-kynurenine zwitterion + H2O | intracellular | 3.5.1.9 | Pnap_3018 | -
MNXR2317_i: 10-Formyltetrahydrofolate amidohydrolase | H2O + 10-formyltetrahydrofolate(2-) <=> H(+) + formate + (6S)-5,6,7,8-tetrahydrofolate | intracellular | 3.5.1.10 | Pnap_0297 or MetaCyc_GJ8X_298_MONOMER | -
MNXR2619_i: 5,10-Methylenetetrahydrofolate:glycine hydroxymethyltransferase | (6R)-5,10-methylenetetrahydrofolate + H2O + glycine <=> L-serine + (6S)-5,6,7,8-tetrahydrofolate | intracellular | 2.1.2.1 | Pnap_2907 or Pnap_2683 or MetaCyc_GJ8X_520_MONOMER or MetaCyc_GJ8X_2947_MONOMER | -
MNXR5465_i: L-Serine:glyoxylate aminotransferase | L-serine + glyoxylate <=> glycine + 3-hydroxypyruvate | intracellular | 2.6.1.45 | Pnap_2907 | -
MNXR3014_i: hydroxypyruvate aldose-ketose-isomerase | 3-hydroxypyruvate <=> 2-hydroxy-3-oxopropanoate | intracellular | 5.3.1.22 | Pnap_4098 or MetaCyc_GJ8X_4153_MONOMER | -
MNXR7120_i: meso-tartrate:NAD+ oxidoreductase | H(+) + NADH(2-) + 2-hydroxy-3-oxosuccinate(2-) <=> (2R,3S)-tartrate + NAD(+) | intracellular | 1.1.1.93, 1.3.1.7 | Pnap_1016 or Pnap_1632 or MetaCyc_GJ8X_1029_MONOMER or MetaCyc_GJ8X_1652_MONOMER | -
MNXR16467_i: R06180 | H(+) + NADH(2-) + 2-hydroxy-3-oxosuccinate(2-) <=> NAD(+) + L-tartrate | intracellular | 1.1.1.93 | Pnap_1016 or Pnap_1632 or MetaCyc_GJ8X_1029_MONOMER or MetaCyc_GJ8X_1652_MONOMER | -
MNXR32767_i: L-Glutamate:ammonia ligase (ADP-forming) | H(+) + L-glutamine zwitterion + ADP + phosphate <=> NH4(+) + ATP + L-glutamate | intracellular | 6.3.1.2 | Pnap_2780 or Pnap_2864 or Pnap_0442 or MetaCyc_GJ8X_2817_MONOMER or MetaCyc_GJ8X_2903_MONOMER | -
MNXR35431_i: L-glutamate:ferredoxin oxidoreductase (transaminating) | 2 H(+) + 2 reduced ferredoxin + 2-oxoglutarate + L-glutamine zwitterion <=> 2 oxidized ferredoxin + 2 L-glutamate | intracellular | 1.4.7.1 | Pnap_0683 or MetaCyc_GJ8X_690_MONOMER | -
MNXR13127_i: D-Ribulose 1,5-bisphosphate oxygenase | 2 H(+) + 3-phospho-D-glycerate + 2-phosphonatoglycolate(3-) <=> D-ribulose 1,5-bisphosphate(4-) + dioxygen | intracellular | 4.1.1.-, 4.1.1.39 | Pnap_1978 or Pnap_0188 or Pnap_2091 | -
MNXR1045_i: hydrogen-peroxide:hydrogen-peroxide oxidoreductase | 2 H2O + dioxygen <=> 2 hydrogen peroxide | intracellular | 1.11.1.21, 1.11.1.6 | Pnap_1830 or Pnap_1993 or Pnap_2662 or MetaCyc_GJ8X_1858_MONOMER or MetaCyc_GJ8X_2024_MONOMER or MetaCyc_GJ8X_2699_MONOMER | -
MNXR11014_i: (R)-3-Hydroxybutanoyl-CoA:NADP+ oxidoreductase | H(+) + acetoacetyl-CoA(4-) + NADPH <=> (R)-3-hydroxybutanoyl-CoA(4-) + NADP(+) | intracellular | 1.1.1.36 | Pnap_2803 | -
MNXR154_i: (3R)-3-Hydroxybutanoyl-CoA hydro-lyase | H2O + crotonoyl-CoA(4-) <=> (R)-3-hydroxybutanoyl-CoA(4-) | intracellular | 1.1.1.36, 4.2.1.55 | - | -
MNXR1487_i: 4-hydroxy-2-oxoglutarate glyoxylate-lyase (pyruvate-forming) | pyruvate + glyoxylate <=> 4-hydroxy-2-oxoglutarate(2-) | intracellular | 4.1.1.3, 4.1.2.14, 4.1.3.16 | Pnap_2985 | -
MNXR443_i: citrate hydro-lyase (cis-aconitate-forming) | H2O + cis-aconitate(3-) <=> citrate | intracellular | 4.2.1.3, 4.2.1.4 | Pnap_3024 or Pnap_3027 or MetaCyc_GJ8X_3070_MONOMER or MetaCyc_GJ8X_3073_MONOMER | -
MNXR1298_i: acetyl-CoA:oxaloacetate C-acetyltransferase (thioester-hydrolysing) | H2O + acetyl-CoA(4-) + oxaloacetate <=> H(+) + CoA + citrate | intracellular | 2.3.3.1, 2.3.3.3, 4.1.3.7 | Pnap_0845 or Pnap_3037 or Pnap_2139 or Pnap_3029 or Pnap_3810 or MetaCyc_GJ8X_854_MONOMER or MetaCyc_GJ8X_3083_MONOMER | -
MNXR341_i: Acetyl-CoA:acetyl-CoA C-acetyltransferase | CoA + acetoacetyl-CoA(4-) <=> 2 acetyl-CoA(4-) | intracellular | 2.3.1.16, 2.3.1.9 | Pnap_0060 or Pnap_0458 or Pnap_0797 or Pnap_0867 or Pnap_1159 or Pnap_1843 or Pnap_2136 or Pnap_2804 | -
MNXR3604_i: (R)-Methylmalonyl-CoA CoA-carbonylmutase | succinyl-CoA(5-) <=> (R)-methylmalonyl-CoA(5-) | intracellular | 5.4.99.2 | Pnap_2383 or Pnap_3524 | -
MNXR4384_i: Propanoyl-CoA:carbon-dioxide ligase (ADP-forming) | H(+) + (S)-methylmalonyl-CoA(5-) + ADP + phosphate <=> ATP + bicarbonate + propionyl-CoA(4-) | intracellular | 6.4.1.3 | Pnap_2379 or Pnap_2381 | -

Genes: Pnap_3024, Pnap_3027, MetaCyc_GJ8X_3070_MONOMER, MetaCyc_GJ8X_3073_MONOMER, Pnap_0845, Pnap_3037, Pnap_2139, Pnap_3029, Pnap_3810, MetaCyc_GJ8X_854_MONOMER, MetaCyc_GJ8X_3083_MONOMER, Pnap_3030, MetaCyc_GJ8X_3076_MONOMER, Pnap_0060, Pnap_0458, Pnap_0797, Pnap_0867, Pnap_1159, Pnap_1843, Pnap_2136, Pnap_2804, Pnap_2780, Pnap_2864, Pnap_0442, MetaCyc_GJ8X_2817_MONOMER, MetaCyc_GJ8X_2903_MONOMER, Pnap_2907, Pnap_2683, MetaCyc_GJ8X_520_MONOMER, MetaCyc_GJ8X_2947_MONOMER, Pnap_0476, Pnap_1018, MetaCyc_GJ8X_1031_MONOMER, Pnap_2383, Pnap_3524, Pnap_2379, Pnap_2381, Pnap_2540, MetaCyc_GJ8X_2576_MONOMER, MetaCyc_GJ8X_3904_MONOMER, Pnap_3018, Pnap_3683, MetaCyc_GJ8X_3738_MONOMER, Pnap_4098, MetaCyc_GJ8X_4153_MONOMER, Pnap_2985, Pnap_2855, Pnap_0297, MetaCyc_GJ8X_298_MONOMER, Pnap_0123, Pnap_0125, Pnap_0293, Pnap_2560, Pnap_0834, Pnap_0835, Pnap_0837, MetaCyc_GJ8X_848_MONOMER, Pnap_0274, Pnap_1600, MetaCyc_GJ8X_275_MONOMER, MetaCyc_GJ8X_1620_MONOMER, Pnap_1016, Pnap_1632, MetaCyc_GJ8X_1029_MONOMER, MetaCyc_GJ8X_1652_MONOMER, Pnap_1978, Pnap_0188, Pnap_2091, Pnap_1985, Pnap_2787, Pnap_2974, Pnap_3084, Pnap_3656, MetaCyc_GJ8X_2016_MONOMER, MetaCyc_GJ8X_2825_MONOMER, MetaCyc_GJ8X_3711_MONOMER, Pnap_2803, Pnap_2684, MetaCyc_GJ8X_1812_MONOMER, Pnap_1830, Pnap_1993, Pnap_2662, MetaCyc_GJ8X_1858_MONOMER, MetaCyc_GJ8X_2024_MONOMER, MetaCyc_GJ8X_2699_MONOMER, Pnap_0683, MetaCyc_GJ8X_690_MONOMER, MetaCyc_GJ8X_125_MONOMER, MetaCyc_GJ8X_4008_MONOMER